One subsystem of KBase model GCF_000493735.1, a genome-scale metabolic model of Carnobacterium inhibens subsp. gilichinskyi: 4 reactions and 4 genes.
The model file names no subsystems; reactions are grouped by the subsystem or pathway that their identifiers have in BiGG, VMH, KEGG or MetaCyc, so a group may be only a fragment of its pathway.

- NADH + H+ + Menaquinone 8 → NAD + Menaquinol 8 in the cytosol. NADH dehydrogenase (menaquinone-8 & 0 protons) (EC 1.6.5.3), encoded by Q783_RS09510 and Q783_RS03370.
- NADH + H+ + 2-Demethylmenaquinone 8 ⇌ NAD + 2-Demethylmenaquinol 8 in the cytosol. quinone reductase (EC 1.6.5.2, 1.6.5.3), encoded by Q783_RS09510 and Q783_RS03370.
- L-Lactate + Ubiquinone-8 → Pyruvate + Ubiquinol-8 in the cytosol. lactate oxidation (EC 1.1.2.3), encoded by Q783_RS00550 and Q783_RS04060.
- L-Lactate + Menaquinone 8 → Pyruvate + Menaquinol 8 in the cytosol. L-Lactate dehydrogenase (menaquinone) (EC 1.1.2.3), encoded by Q783_RS00550 and Q783_RS04060.

Subsystem: Oxidative Phosphorylation